Generated by homology with MetaCyc database (JunGeng/Microbiota-D3): L-proline biosynthesis I
Organism: Akkermansia muciniphila
3 reactions and 3 genes.

- ATP + L-glutamate => ADP + gamma-L-glutamyl 5-phosphate in the system. glutamate 5-kinase;gamma-glutamyl kinase (EC 2.7.2.11), encoded by WP_012419582.1. Rhea 14878; KEGG R00239.
- gamma-L-glutamyl 5-phosphate + NADPH + H+ => L-glutamate-5-semialdehyde + NADP+ + phosphate in the system. glutamate-5-semialdehyde dehydrogenase;gamma-glutamyl phosphate reductase (EC 1.2.1.41), encoded by GOZ73_RS02955. Rhea 19543; KEGG R03313.
- (S)-1-pyrroline-5-carboxylate + NADH-P-OR-NOP + 2 H+ => NAD(P)+ + L-proline in the system. pyrroline-5-carboxylate reductase;PCA reductase (EC 1.5.1.2), encoded by WP_012421015.1. Rhea 14107; KEGG R01248, R01251.